Transport, Inner Membrane in an organism or community that the file does not name
Subsystem of PS_utrecht_gapfilled_RCH2-oxoglutarate (NJPBioInfoProjects/bf768_final_project_psimiae_database), a genome-scale metabolic model of an organism or community that the file does not name. It holds 18 reactions and 11 genes.
The model file names no subsystems; reactions are grouped by the subsystem or pathway that their identifiers have in BiGG, VMH, KEGG or MetaCyc, so a group may be only a fragment of its pathway.

reaction | equation | compartment | EC | gene rule | PMID
rxn05488_c0: acetate reversible transport via proton symport | Acetate [cytosol] + H+ [cytosol] => Acetate [extracellular space] + H+ [extracellular space] | several | 2.A.1.13.- | - | -
rxn05161_c0: nonpolar-amino-acid-transporting ATPase | H2O [cytosol] + ATP [cytosol] + L-Leucine [extracellular space] => ADP [cytosol] + Phosphate [cytosol] + H+ [cytosol] + L-Leucine [cytosol] | several | 3.6.3.22 | PS417_16775 | -
rxn05243_c0: Branched chain amino acid:H+ symporter (Leucine) | L-Leucine [extracellular space] + H+ [extracellular space] <=> H+ [cytosol] + L-Leucine [cytosol] | several | - | - | -
rxn05219_c0: nonpolar-amino-acid-transporting ATPase | H2O [cytosol] + ATP [cytosol] + L-Methionine [extracellular space] => ADP [cytosol] + Phosphate [cytosol] + L-Methionine [cytosol] + H+ [cytosol] | several | 3.6.3.22 | (PS417_01005 and PS417_00350 and PS417_01070) or (PS417_00360 and PS417_25300 and PS417_08075) | -
rxn05183_c0: D-methionine transport via ABC system | H2O [cytosol] + ATP [cytosol] + D-Methionine [extracellular space] => ADP [cytosol] + Phosphate [cytosol] + H+ [cytosol] + D-Methionine [cytosol] | several | 7.4.2.j | PS417_01005 and PS417_00350 and PS417_01070 | -
rxn05163_c0: putrescine transport via ABC system | H2O [cytosol] + ATP [cytosol] + Putrescine [extracellular space] => ADP [cytosol] + Phosphate [cytosol] + H+ [cytosol] + Putrescine [cytosol] | several | 3.6.3.31 | PS417_25760 and PS417_09340 | -
rxn05493_c0: Transport of a-ketoglutarate, extracellular | 2-Oxoglutarate [extracellular space] + H+ [extracellular space] <=> 2-Oxoglutarate [cytosol] + H+ [cytosol] | several | 2.A.1.6.- | PS417_06725 | -
rxn05197_c0: Uracil permease | H+ [extracellular space] + Uracil [extracellular space] <=> H+ [cytosol] + Uracil [cytosol] | several | 2.A.40.-.- | PS417_08045 | -
rxn05168_c0: nonpolar-amino-acid-transporting ATPase | H2O [cytosol] + ATP [cytosol] + L-Valine [extracellular space] => ADP [cytosol] + Phosphate [cytosol] + H+ [cytosol] + L-Valine [cytosol] | several | 3.6.3.22 | PS417_16775 | -
rxn05669_c0: L-valine transport in via proton symport | L-Valine [extracellular space] + H+ [extracellular space] <=> H+ [cytosol] + L-Valine [cytosol] | several | - | - | -
rxn05496_c0: L-alanine transport in via proton symport | H+ [extracellular space] + L-Alanine [extracellular space] <=> L-Alanine [cytosol] + H+ [cytosol] | several | - | - | -
rxn05508_c0: L-asparagine transport in via proton symport | L-Asparagine [extracellular space] + H+ [extracellular space] <=> H+ [cytosol] + L-Asparagine [cytosol] | several | - | - | -
rxn05301_c0: TYRt6 | L-Tyrosine [extracellular space] + H+ [extracellular space] <=> L-Tyrosine [cytosol] + H+ [cytosol] | several | 2.A.3.1.- | - | -
rxn08192_c0: Cob(1)alamin transport via ABC system (periplasm) | Cbl [extracellular space] + ATP [cytosol] + H2O [cytosol] <=> Cbl [cytosol] + H+ [cytosol] + ADP [cytosol] + Phosphate [cytosol] | several | 3.6.3.33 | - | -
rxn05244_c0: Branched chain amino acid:H+ symporter (Isoleucine) | L-Isoleucine [extracellular space] + H+ [extracellular space] <=> L-Isoleucine [cytosol] + H+ [cytosol] | several | - | - | -
rxn05500_c0: L-arabinose transport via proton symport | H+ [extracellular space] + L-Arabinose [extracellular space] => L-Arabinose [cytosol] + H+ [cytosol] | several | - | - | -
rxn05162_c0: D-galactose transport via ABC system | ATP [cytosol] + H2O [cytosol] + Galactose [extracellular space] => Galactose [cytosol] + H+ [cytosol] + Phosphate [cytosol] + ADP [cytosol] | several | - | - | -
rxn05160_c0: monosaccharide-transporting ATPase | ATP [cytosol] + H2O [cytosol] + D-Ribose [extracellular space] => D-Ribose [cytosol] + ADP [cytosol] + H+ [cytosol] + Phosphate [cytosol] | several | 3.6.3.17 | - | -

Genes: PS417_16775, PS417_01005, PS417_00350, PS417_01070, PS417_00360, PS417_25300, PS417_08075, PS417_25760, PS417_09340, PS417_06725, PS417_08045